Nucleotide salvage pathway in Corynebacterium tuberculostearicum SK141
Subsystem of AGORA 1.03 Corynebacterium tuberculostearicum SK141, a genome-scale metabolic model of Corynebacterium tuberculostearicum SK141. It holds 4 reactions and 5 genes.

1. Adenine Phosphoribosyltransferase, EC 2.4.2.7, 2.4.2.8
   Adenine + 5-Phospho-alpha-D-ribose 1-diphosphate => AMP + Diphosphate  (cytosol)
   Genes: g.2253.peg.748

2. Guanine Phosphoribosyltransferase, EC 2.4.2.22, 2.4.2.7, 2.4.2.8
   Guanine + 5-Phospho-alpha-D-ribose 1-diphosphate => GMP + Diphosphate  (cytosol)
   Genes: g.2253.peg.1442 or g.2253.peg.747

3. Hypoxanthine Phosphoribosyltransferase (Hypoxanthine), EC 2.4.2.8
   Hypoxanthine + 5-Phospho-alpha-D-ribose 1-diphosphate => IMP + Diphosphate  (cytosol)
   Genes: g.2253.peg.1442

4. uracil phosphoribosyltransferase, EC 2.4.2.9
   5-Phospho-alpha-D-ribose 1-diphosphate + uracil => Diphosphate + UMP  (cytosol)
   Genes: g.2253.peg.268 and (g.2253.peg.268 or g.2253.peg.1899)

Genes: g.2253.peg.748, g.2253.peg.1442, g.2253.peg.747, g.2253.peg.268, g.2253.peg.1899